One subsystem of AGORA 1.03 Haemophilus sputorum CCUG 13788, a genome-scale metabolic model of Haemophilus sputorum CCUG 13788: 12 reactions and 12 genes.

1. ATP phosphoribosyltransferase, EC 2.4.2.17
   ATP + 5-Phospho-alpha-D-ribose 1-diphosphate -> Diphosphate + 1-(5-Phosphoribosyl)-ATP  (cytosol)
   Genes: 1035839.4.peg.1197 or 1035839.4.peg.1203

2. phosphoribosyl-ATP pyrophosphatase, EC 3.6.1.31
   H2O + 1-(5-Phosphoribosyl)-ATP -> H+ + Diphosphate + 1-(5-Phosphoribosyl)-AMP  (cytosol)
   Genes: g.23371.CDS.1010 and g.23371.CDS.1010

3. phosphoribosyl-AMP cyclohydrolase, EC 3.5.4.19
   H2O + 1-(5-Phosphoribosyl)-AMP -> 1-(5-Phosphoribosyl)-5-[(5-phosphoribosylamino)methylideneamino]imidazole-4-carboxamide  (cytosol)
   Genes: g.23371.CDS.1010 and g.23371.CDS.1010

4. 1-(5-phosphoribosyl)-5-[(5-phosphoribosylamino)methylideneamino)imidazole-4-carboxamide isomerase, EC 5.3.1.16
   1-(5-Phosphoribosyl)-5-[(5-phosphoribosylamino)methylideneamino]imidazole-4-carboxamide <-> 5-[(5-phospho-1-deoxyribulos-1-ylamino)methylideneamino]-1-(5-phosphoribosyl)imidazole-4-carboxamide  (cytosol)
   Genes: g.23371.CDS.1308

5. Imidazole-glycerol-3-phosphate synthase, EC 2.4.2.-, 4.1.3.-, 4.3.2.
   L-glutamine + 5-[(5-phospho-1-deoxyribulos-1-ylamino)methylideneamino]-1-(5-phosphoribosyl)imidazole-4-carboxamide -> 5-Amino-1-(5-Phospho-D-ribosyl)imidazole-4-carboxamide + D-erythro-1-(Imidazol-4-yl)glycerol 3-phosphate + L-glutamate(1-) + H+  (cytosol)
   Genes: 1035839.4.peg.1202

6. imidazoleglycerol-phosphate dehydratase, EC 4.2.1.19
   D-erythro-1-(Imidazol-4-yl)glycerol 3-phosphate -> H2O + 3-(Imidazol-4-yl)-2-oxopropyl phosphate  (cytosol)
   Genes: 1035839.4.peg.1200

7. Histidinol-phosphate aminotransferase (EC 2.6.1.9)
   2-Oxoglutarate + L-Histidinol phosphate <-> L-glutamate(1-) + 3-(Imidazol-4-yl)-2-oxopropyl phosphate  (cytosol)
   Genes: 1035839.4.peg.1199 or 1035839.4.peg.412

8. formimidoylglutamase, EC 3.5.3.8
   N-Formimidoyl-L-glutamate + H2O + H+ -> Formamide + L-glutamate(1-)  (cytosol)
   Genes: g.23371.CDS.1009

9. histidinol-phosphatase, EC 3.1.3.15
   H2O + L-Histidinol phosphate -> L-Histidinol + phosphate  (cytosol)
   Genes: 1035839.4.peg.1200

10. histidinol dehydrogenase, EC 1.1.1.23
   H2O + L-Histidinol + 2 NAD+ -> 3 H+ + L-histidine + 2 NADH  (cytosol)
   Genes: 1035839.4.peg.1198 or 1035839.4.peg.1205

11. L-histidinol:NAD+ oxidoreductase
   L-Histidinol + NAD+ <-> H+ + L-Histidinal + NADH  (cytosol)
   Genes: g.23371.CDS.1594 or g.23371.CDS.1594

12. L-histidinal:NAD+ oxidoreductase
   H2O + L-Histidinal + NAD+ -> 2 H+ + L-histidine + NADH  (cytosol)
   Genes: g.23371.CDS.1594 or g.23371.CDS.1594

Subsystem: Histidine metabolism